preQ0 biosynthesis in an organism or community that the file does not name
Subsystem of filtered-Reactions.tbl (DriesClose/Validation-PaRMMoSaHN), a genome-scale metabolic model of an organism or community that the file does not name. It holds 5 reactions and 1 gene.

1. GTP 7,8-8,9-dihydrolase, EC 3.5.4.16
   H2O + GTP => 2 H+ + Formate + 7,8-Dihydroneopterin 3'-triphosphate  (cytosol)
   Genes: MAHDIM_06575

2. formamidopyrimidine nucleoside triphosphate amidohydrolase, EC 3.5.4.16
   H2O + Formamidopyrimidine nucleoside triphosphate <=> H+ + Formate + 2,5-Diaminopyrimidine nucleoside triphosphate  (cytosol)
   Genes: MAHDIM_06575

3. 2,5-Diaminopyrimidine nucleoside triphosphate mutase, EC 3.5.4.16
   2,5-Diaminopyrimidine nucleoside triphosphate <=> 2,5-Diamino-6-(5'-triphosphoryl-3',4'-trihydroxy-2'-oxopentyl)- amino-4-oxopyrimidine  (cytosol)
   Genes: MAHDIM_06575

4. 2-Amino-4-hydroxy-6-(erythro-1,2,3-trihydroxypropyl) dihydropteridine triphosphate hydrolase, EC 3.5.4.16
   2,5-Diamino-6-(5'-triphosphoryl-3',4'-trihydroxy-2'-oxopentyl)- amino-4-oxopyrimidine => H2O + 7,8-Dihydroneopterin 3'-triphosphate  (cytosol)
   Genes: MAHDIM_06575

5. GTP 8,9-hydrolase, EC 3.5.4.16
   H2O + GTP => H+ + Formamidopyrimidine nucleoside triphosphate  (cytosol)
   Genes: MAHDIM_06575